EMBL GEMs Clostridium disporicum 2789STDY5834856: Transport
Organism: Clostridium disporicum 2789STDY5834856
83 reactions and 96 genes.
The model file names no subsystems; reactions are grouped by the subsystem or pathway that their identifiers have in BiGG, VMH, KEGG or MetaCyc, so a group may be only a fragment of its pathway.

1. 2  hydroxymethyl phenol transport inout via proton symport
   H+ [extracellular space] + 2 Hydroxymethyl phenol [extracellular space] ⇌ H+ [cytosol] + 2 Hydroxymethyl phenol [cytosol]

2. 2 Phosphoglycolate transport inout via proton symport
   H+ [extracellular space] + 2-Phosphoglycolate [extracellular space] ⇌ 2-Phosphoglycolate [cytosol] + H+ [cytosol]

3. L arabinitol transport via passive diffusion
   L Arabinitol [extracellular space] ⇌ L Arabinitol [cytosol]

4. N-Acetyl-D-glucosamine transport via PEP:Pyr PTS
   Phosphoenolpyruvate [cytosol] + N-Acetyl-D-glucosamine [extracellular space] → N-Acetyl-D-glucosamine 6-phosphate [cytosol] + Pyruvate [cytosol]
   Genes: WP_032118696.1 and WP_055266671.1 and WP_055267085.1

5. L-alanine transport via ABC system
   ATP [cytosol] + H2O [cytosol] + L-Alanine [extracellular space] → ADP [cytosol] + L-Alanine [cytosol] + H+ [cytosol] + Phosphate [cytosol]
   Genes: WP_055266066.1 and WP_055266068.1 and WP_055266070.1 and WP_055266072.1 and WP_055266074.1

6. L-arabinose transport via proton symport
   L-Arabinose [extracellular space] + H+ [extracellular space] ⇌ L-Arabinose [cytosol] + H+ [cytosol]
   Genes: WP_055266886.1

7. Arbutin transport via PEPPyr PTS
   Phosphoenolpyruvate [cytosol] + Arbutin [extracellular space] → Arbutin 6-phosphate [cytosol] + Pyruvate [cytosol]
   Genes: WP_032118696.1 and WP_055263810.1 and WP_055267085.1

8. R R  butanediol transport
   R R 2 3 Butanediol [cytosol] ⇌ R R 2 3 Butanediol [extracellular space]

9. Calcium efflux  via ABC system, EC 3.6.3, 3.6.3.8
   ATP [cytosol] + Calcium [cytosol] + H2O [cytosol] → ADP [cytosol] + H+ [cytosol] + Phosphate [cytosol] + Calcium [extracellular space]
   Genes: WP_055264103.1

10. Calcium transport inout via proton antiporter
   Calcium [cytosol] + H+ [extracellular space] ⇌ H+ [cytosol] + Calcium [extracellular space]
   Genes: WP_055263638.1

11. Cadmium transport out via ABC system, EC 3.6.3.46
   ATP [cytosol] + Cadmium [cytosol] + H2O [cytosol] → ADP [cytosol] + H+ [cytosol] + Phosphate [cytosol] + Cadmium [extracellular space]
   Genes: WP_055266610.1

12. Cadminum transport out via antiport
   Cadmium [cytosol] + H+ [extracellular space] + Potassium [extracellular space] → H+ [cytosol] + Potassium [cytosol] + Cadmium [extracellular space]
   Genes: WP_055263944.1

13. Cellobiose transport via ATP transporter
   ATP [cytosol] + H2O [cytosol] + Cellobiose [extracellular space] → ADP [cytosol] + H+ [cytosol] + Phosphate [cytosol] + Cellobiose [cytosol]
   Genes: WP_055263070.1 and WP_055263071.1 and WP_055263073.1 and WP_055263075.1 and WP_055263077.1

14. Cellobiose transport via PEP:Pyr PTS
   Phosphoenolpyruvate [cytosol] + Cellobiose [extracellular space] → Pyruvate [periplasm] + 6pgg c [cytosol]
   Genes: WP_055266439.1

15. Choline sulfate transport in via ABC system
   ATP [cytosol] + H2O [cytosol] + Choline sulfate [extracellular space] → ADP [cytosol] + H+ [cytosol] + Phosphate [cytosol] + Choline sulfate [cytosol]

16. Cobalt transport via ABC system
   ATP [cytosol] + H2O [cytosol] + Co2+ [extracellular space] → ADP [cytosol] + Co2+ [cytosol] + H+ [cytosol] + Phosphate [cytosol]
   Genes: (WP_055263575.1 and WP_055263577.1) or (WP_055267069.1 and WP_055267071.1 and WP_055267113.1)

17. COAt
   CoA [extracellular space] ⇌ CoA [cytosol]

18. Copper export via ATPase, EC 3.6.3.4
   ATP [cytosol] + Cu2+ [cytosol] + H2O [cytosol] → ADP [cytosol] + H+ [cytosol] + Phosphate [cytosol] + Cu2+ [extracellular space]
   Genes: WP_055264232.1

19. Cytidine transport in via proton symport
   Cytidine [extracellular space] + H+ [extracellular space] → Cytidine [cytosol] + H+ [cytosol]
   Genes: WP_055265250.1

20. Diacetyl transport out via proton antiport
   H+ [extracellular space] + Diacetyl [cytosol] → H+ [cytosol] + Diacetyl [extracellular space]

21. D-alanine transport via proton symport
   D-Alanine [extracellular space] + H+ [extracellular space] ⇌ D-Alanine [cytosol] + H+ [cytosol]
   Genes: WP_055264827.1

22. Dodecanoate transport via proton symport
   Dodecanoate (n-C12:0) [periplasm] + H+ [periplasm] → Dodecanoate (n-C12:0) [cytosol] + H+ [cytosol]

23. Dextrin transport in via proton symport
   H+ [extracellular space] + Dextrin [extracellular space] → H+ [cytosol] + Dextrin [cytosol]

24. Dipeptide transport via ABC system  cgly
   ATP [cytosol] + H2O [cytosol] + Cys-Gly [extracellular space] → ADP [cytosol] + Cys-Gly [cytosol] + H+ [cytosol] + Phosphate [cytosol]
   Genes: WP_055268023.1 and WP_055268025.1 and WP_055268027.1 and WP_055268029.1

25. Iron (II) transport via ABC system
   ATP [cytosol] + H2O [cytosol] + Fe2+ [extracellular space] → ADP [cytosol] + Fe2+ [cytosol] + H+ [cytosol] + Phosphate [cytosol]
   Genes: WP_055265501.1 or WP_055265905.1 or (WP_055267542.1 and WP_055267543.1)

26. Folate transport via proton simport
   H+ [extracellular space] + Folate [extracellular space] ⇌ H+ [cytosol] + Folate [cytosol]

27. D-fructose transport via PEP:Pyr PTS
   Phosphoenolpyruvate [cytosol] + D-Fructose [extracellular space] → D-Fructose 1-phosphate [cytosol] + Pyruvate [cytosol]
   Genes: WP_055264621.1 or (WP_032118696.1 and WP_055264621.1 and WP_055267085.1)

28. D-galactose transport via ABC system, EC 3.6.3.17
   ATP [cytosol] + H2O [cytosol] + D-Galactose [extracellular space] → ADP [cytosol] + D-Galactose [cytosol] + H+ [cytosol] + Phosphate [cytosol]
   Genes: WP_055267496.1 or (WP_055267486.1 and WP_055267488.1 and WP_055267578.1)

29. D-glucose transport via PEP:Pyr PTS
   Phosphoenolpyruvate [cytosol] + D-Glucose [extracellular space] → D-Glucose 6-phosphate [cytosol] + Pyruvate [cytosol]
   Genes: (WP_055266012.1 and WP_055266675.1) or (WP_032118696.1 and WP_055266012.1 and WP_055267085.1)

30. D-glucuronate transport via proton symport, reversible
   D-Glucuronate [extracellular space] + H+ [extracellular space] ⇌ D-Glucuronate [cytosol] + H+ [cytosol]

31. L-glutamate transport via ABC system, EC 3.6.3.21
   ATP [cytosol] + H2O [cytosol] + L-Glutamate [extracellular space] → ADP [cytosol] + L-Glutamate [cytosol] + H+ [cytosol] + Phosphate [cytosol]
   Genes: WP_055266044.1 and WP_055266046.1

32. L glutamate transport via proton symport  reversible
   L-Glutamate [extracellular space] + H+ [extracellular space] ⇌ L-Glutamate [cytosol] + H+ [cytosol]
   Genes: WP_055263371.1

33. Na+/glutamate symport
   L-Glutamate [extracellular space] + Sodium [extracellular space] → L-Glutamate [cytosol] + Sodium [cytosol]
   Genes: WP_055263371.1 or WP_055267572.1

34. Sn-Glycerol 3-phosphate transport via ABC system, EC 3.6.3.20
   ATP [cytosol] + H2O [cytosol] + Glycerol 3-phosphate [extracellular space] → ADP [cytosol] + Glycerol 3-phosphate [cytosol] + H+ [cytosol] + Phosphate [cytosol]
   Genes: (WP_055263521.1 and WP_055267311.1 and WP_055267313.1) or (WP_055262918.1 and WP_055263521.1 and WP_055267307.1 and WP_055267313.1)

35. Hexadecanoate transport via proton symport
   H+ [periplasm] + Hexadecanoate (n-C16:0) [periplasm] → H+ [cytosol] + Hexadecanoate (n-C16:0) [cytosol]

36. L-histidine transport via ABC system, EC 3.6.3.21
   ATP [cytosol] + H2O [cytosol] + L-Histidine [extracellular space] → ADP [cytosol] + H+ [cytosol] + L-Histidine [cytosol] + Phosphate [cytosol]

37. Hydroquinone transport inout via proton symport
   H+ [extracellular space] + Hydroquinone [extracellular space] ⇌ H+ [cytosol] + Hydroquinone [cytosol]

38. L-isoleucine transport via ABC system
   ATP [cytosol] + H2O [cytosol] + L-Isoleucine [extracellular space] → ADP [cytosol] + H+ [cytosol] + L-Isoleucine [cytosol] + Phosphate [cytosol]
   Genes: WP_055266066.1 and WP_055266068.1 and WP_055266070.1 and WP_055266072.1 and WP_055266074.1

39. L isoleucine reversible transport via proton symport
   H+ [extracellular space] + L-Isoleucine [extracellular space] ⇌ H+ [cytosol] + L-Isoleucine [cytosol]
   Genes: WP_055264184.1 or WP_055265388.1

40. Potassium transport via uniport (facilitated diffusion)
   Potassium [extracellular space] → Potassium [cytosol]
   Genes: WP_055264564.1

41. Lactose transport via PEP:Pyr PTS
   Phosphoenolpyruvate [cytosol] + Lactose [extracellular space] → Pyruvate [cytosol] + Lactose-6-phosphate [cytosol]

42. Lactose transport via ABC system (import)
   ATP [cytosol] + H2O [cytosol] + Lactose [extracellular space] → ADP [cytosol] + H+ [cytosol] + Lactose [cytosol] + Phosphate [cytosol]

43. L-leucine transport via ABC system
   ATP [cytosol] + H2O [cytosol] + L-Leucine [extracellular space] → ADP [cytosol] + H+ [cytosol] + L-Leucine [cytosol] + Phosphate [cytosol]
   Genes: WP_055266066.1 and WP_055266068.1 and WP_055266070.1 and WP_055266072.1 and WP_055266074.1

44. L leucine reversible transport via proton symport
   H+ [extracellular space] + L-Leucine [extracellular space] ⇌ H+ [cytosol] + L-Leucine [cytosol]
   Genes: WP_055264184.1 or WP_055265388.1

45. Malate HNa lactate antiporter
   L-Lactate [cytosol] + Sodium [cytosol] + 2 H+ [extracellular space] + L-Malate [extracellular space] → 2 H+ [cytosol] + L-Malate [cytosol] + L-Lactate [extracellular space] + Sodium [extracellular space]
   Genes: WP_055265123.1

46. Maltose transport via ABC system, EC 3.6.3.19
   ATP [cytosol] + H2O [cytosol] + Maltose [extracellular space] → ADP [cytosol] + H+ [cytosol] + Maltose [cytosol] + Phosphate [cytosol]
   Genes: (WP_055263521.1 and WP_055263906.1 and WP_084758939.1) or (WP_055267776.1 and WP_055267787.1 and WP_084759013.1)

47. Maltohexaose transport via ABC system
   ATP [cytosol] + H2O [cytosol] + Maltohexaose [extracellular space] → ADP [cytosol] + H+ [cytosol] + Maltohexaose [cytosol] + Phosphate [cytosol]

48. D-mannose transport via PEP:Pyr PTS
   Phosphoenolpyruvate [cytosol] + D-Mannose [extracellular space] → D-Mannose 6-phosphate [cytosol] + Pyruvate [cytosol]
   Genes: WP_055264483.1

49. L-methionine transport via ABC system
   ATP [cytosol] + H2O [cytosol] + L-Methionine [extracellular space] → ADP [cytosol] + H+ [cytosol] + L-Methionine [cytosol] + Phosphate [cytosol]
   Genes: WP_055268332.1 and WP_055268334.1 and WP_055268346.1

50. L methionine S oxide transport via ABC system
   ATP [cytosol] + H2O [cytosol] + L Methionine S oxide [extracellular space] → ADP [cytosol] + H+ [cytosol] + Phosphate [cytosol] + L Methionine S oxide [cytosol]
   Genes: WP_055268332.1 and WP_055268334.1 and WP_055268346.1

51. Magnesium transport via ABC system, EC 3.6.3.2
   ATP [cytosol] + H2O [cytosol] + Magnesium [extracellular space] → ADP [cytosol] + H+ [cytosol] + Magnesium [cytosol] + Phosphate [cytosol]
   Genes: WP_055266964.1

52. Magnesium transport in/out via permease (no H+)
   Magnesium [extracellular space] → Magnesium [cytosol]
   Genes: WP_055264481.1 or WP_055264955.1

53. Manganese transport in via proton symport
   H+ [extracellular space] + Mn2+ [extracellular space] → H+ [cytosol] + Mn2+ [cytosol]

54. Molybdate transport via ABC system, EC 3.6.3.29
   ATP [cytosol] + H2O [cytosol] + Molybdate [extracellular space] → ADP [cytosol] + H+ [cytosol] + Molybdate [cytosol] + Phosphate [cytosol]
   Genes: (WP_055263683.1 and WP_055263685.1 and WP_055263924.1) or (WP_055263681.1 and WP_055263683.1 and WP_055263685.1 and WP_055263924.1)

55. O-antigen unit (O5) translocase
   H+ [periplasm] + Undecaprenyl diphosphate galactose-rhamnose-mannose-abequose-acetyl [cytosol] → H+ [cytosol] + Undecaprenyl diphosphate galactose-rhamnose-mannose-abequose-acetyl [periplasm]

56. O-antigen unit (O5) translocase
   Undecaprenyl diphosphate galactose-rhamnose-mannose-abequose-acetyl [periplasm] → Undecaprenyl diphosphate galactose-rhamnose-mannose-abequose-acetyl [extracellular space]

57. Octadecanoate transport via proton symport
   H+ [periplasm] + Octadecanoate (n-C18:0) [periplasm] → H+ [cytosol] + Octadecanoate (n-C18:0) [cytosol]

58. Octadecenoate transport via proton symport
   H+ [periplasm] + Octadecenoate (n-C18:1) [periplasm] → H+ [cytosol] + Octadecenoate (n-C18:1) [cytosol]

59. Pdima translocase
   Phthiocerol dimycocerosate A (Mtb) [cytosol] → Phthiocerol dimycocerosate A (Mtb) [extracellular space]

60. Phosphate transport via ABC system, EC 3.6.3.27
   ATP [cytosol] + H2O [cytosol] + Phosphate [extracellular space] → ADP [cytosol] + H+ [cytosol] + 2 Phosphate [cytosol]
   Genes: WP_055263211.1

61. Phosphate transport in/out via three Na+ symporter
   3 Sodium [extracellular space] + Phosphate [extracellular space] → 3 Sodium [cytosol] + Phosphate [cytosol]
   Genes: WP_055267076.1

62. Riboflavin transport in via proton symport
   H+ [extracellular space] + Riboflavin [extracellular space] → H+ [cytosol] + Riboflavin [cytosol]
   Genes: WP_055265585.1

63. L-rhamnose transport (ATP-dependent)
   ATP [cytosol] + H2O [cytosol] + L-Rhamnose [extracellular space] → ADP [cytosol] + H+ [cytosol] + Phosphate [cytosol] + L-Rhamnose [cytosol]
   Genes: WP_055264429.1 and WP_055265154.1 and WP_055265156.1 and WP_055265158.1 and WP_055265236.1

64. Nicotinamide riboside transport into periplasm
   N Ribosylnicotinamide C11H15N2O5 [extracellular space] → N Ribosylnicotinamide C11H15N2O5 [periplasm]

65. Nicotinamide riboside transport
   N Ribosylnicotinamide C11H15N2O5 [periplasm] → N Ribosylnicotinamide C11H15N2O5 [cytosol]

66. Ferredoxin:NAD oxidoreductase ( 2 protons traslocation)
   3 H+ [cytosol] + NAD+ [cytosol] + Ferredoxin (reduced form 4:2) [cytosol] → NADH [cytosol] + 2 H+ [extracellular space] + Ferredoxin (oxidized form 4:2) [cytosol]
   Genes: WP_055263431.1 and WP_055263433.1 and WP_055263435.1 and WP_055263437.1 and WP_055263439.1 and WP_055263559.1

67. Salicin transport via PEP:Pyr PTS
   Phosphoenolpyruvate [cytosol] + Salicin [extracellular space] → Pyruvate [cytosol] + Salicin 6-phosphate [cytosol]
   Genes: WP_032118696.1 and WP_055263810.1 and WP_055267085.1

68. Sulfate transport in via proton symport
   H+ [extracellular space] + Sulfate [extracellular space] → H+ [cytosol] + Sulfate [cytosol]
   Genes: WP_055268338.1 or WP_084759033.1

69. Spermidine transport via ABC system, EC 3.6.3.31
   ATP [cytosol] + H2O [cytosol] + Spermidine [extracellular space] → ADP [cytosol] + H+ [cytosol] + Phosphate [cytosol] + Spermidine [cytosol]

70. Sulfur diffusion
   Sulfur [extracellular space] ⇌ Sulfur [cytosol]
   Genes: none (spontaneous)

71. Sucrose transport via PEP:Pyr PTS
   Phosphoenolpyruvate [cytosol] + Sucrose [extracellular space] → Pyruvate [cytosol] + Sucrose 6-phosphate [cytosol]
   Genes: (WP_032118696.1 and WP_055264352.1 and WP_055267085.1) or (WP_032118696.1 and WP_055265272.1 and WP_055267085.1)

72. Taurine transport via ABC system, EC 3.6.3.36
   ATP [cytosol] + H2O [cytosol] + Taurine [extracellular space] → ADP [cytosol] + H+ [cytosol] + Phosphate [cytosol] + Taurine [cytosol]
   Genes: WP_055268512.1 and WP_055268514.1 and WP_055268515.1

73. Thymidine transport in via proton symport
   H+ [extracellular space] + Thymidine [extracellular space] → H+ [cytosol] + Thymidine [cytosol]
   Genes: WP_055265250.1

74. L tryptophan reversible transport via proton symport
   H+ [extracellular space] + L-Tryptophan [extracellular space] ⇌ H+ [cytosol] + L-Tryptophan [cytosol]
   Genes: WP_055264203.1

75. Tetradecanoate transport via proton symport
   H+ [periplasm] + Tetradecanoate (n-C14:0) [periplasm] → H+ [cytosol] + Tetradecanoate (n-C14:0) [cytosol]

76. Urate permease
   H+ [extracellular space] + Urate [extracellular space] ⇌ H+ [cytosol] + Urate [cytosol]

77. L-valine transport via ABC system
   ATP [cytosol] + H2O [cytosol] + L-Valine [extracellular space] → ADP [cytosol] + H+ [cytosol] + Phosphate [cytosol] + L-Valine [cytosol]
   Genes: WP_055266066.1 and WP_055266068.1 and WP_055266070.1 and WP_055266072.1 and WP_055266074.1

78. L valine reversible transport via proton symport
   H+ [extracellular space] + L-Valine [extracellular space] ⇌ H+ [cytosol] + L-Valine [cytosol]
   Genes: WP_055264184.1 or WP_055265388.1

79. Xanthine transport in via proton symport
   H+ [extracellular space] + Xanthine [extracellular space] → H+ [cytosol] + Xanthine [cytosol]
   Genes: WP_055262762.1

80. Nitrite transport in via proton symport, reversible
   H+ [extracellular space] + Nitrite [extracellular space] ⇌ H+ [cytosol] + Nitrite [cytosol]
   Genes: WP_055267730.1

81. Nitrite transport out via proton antiport
   Nitrite [cytosol] + H+ [extracellular space] → H+ [cytosol] + Nitrite [extracellular space]
   Genes: WP_055267730.1

82. Zinc transport out via antiport
   Zinc [cytosol] + H+ [extracellular space] + Potassium [extracellular space] → H+ [cytosol] + Potassium [cytosol] + Zinc [extracellular space]
   Genes: WP_055263944.1

83. Zinc transport via ABC system, EC 3.6.3.5
   ATP [cytosol] + H2O [cytosol] + Zinc [extracellular space] → ADP [cytosol] + H+ [cytosol] + Phosphate [cytosol] + Zinc [cytosol]

Genes: WP_032118696.1, WP_055266671.1, WP_055267085.1, WP_055266066.1, WP_055266068.1, WP_055266070.1, WP_055266072.1, WP_055266074.1, WP_055266886.1, WP_055263810.1, WP_055264103.1, WP_055263638.1, WP_055266610.1, WP_055263944.1, WP_055263070.1, WP_055263071.1, WP_055263073.1, WP_055263075.1, WP_055263077.1, WP_055266439.1, WP_055263575.1, WP_055263577.1, WP_055267069.1, WP_055267071.1, WP_055267113.1, WP_055264232.1, WP_055265250.1, WP_055264827.1, WP_055268023.1, WP_055268025.1, WP_055268027.1, WP_055268029.1, WP_055265501.1, WP_055265905.1, WP_055267542.1, WP_055267543.1, WP_055264621.1, WP_055267496.1, WP_055267486.1, WP_055267488.1, WP_055267578.1, WP_055266012.1, WP_055266675.1, WP_055266044.1, WP_055266046.1, WP_055263371.1, WP_055267572.1, WP_055263521.1, WP_055267311.1, WP_055267313.1, WP_055262918.1, WP_055267307.1, WP_055264184.1, WP_055265388.1, WP_055264564.1, WP_055265123.1, WP_055263906.1, WP_084758939.1, WP_055267776.1, WP_055267787.1, WP_084759013.1, WP_055264483.1, WP_055268332.1, WP_055268334.1, WP_055268346.1, WP_055266964.1, WP_055264481.1, WP_055264955.1, WP_055263683.1, WP_055263685.1, WP_055263924.1, WP_055263681.1, WP_055267730.1, WP_055263211.1, WP_055267076.1, WP_055265585.1, WP_055264429.1, WP_055265154.1, WP_055265156.1, WP_055265158.1, WP_055265236.1, WP_055263431.1, WP_055263433.1, WP_055263435.1, WP_055263437.1, WP_055263439.1, WP_055263559.1, WP_055268338.1, WP_084759033.1, WP_055264352.1, WP_055265272.1, WP_055268512.1, WP_055268514.1, WP_055268515.1, WP_055264203.1, WP_055262762.1